One subsystem of SRR9206341.asm1 (Gibbons-Lab/2021_microbiome_course_data), a genome-scale metabolic model of an organism or community that the file does not name: 6 reactions and 4 genes.
The model file names no subsystems; reactions are grouped by the subsystem or pathway that their identifiers have in BiGG, VMH, KEGG or MetaCyc, so a group may be only a fragment of its pathway.

1. A6PAG
   ATP + D-Galactose => ADP + D-Galactose 6-phosphate + H+  (cytosol)

2. CD6P
   CTP + D-Fructose 6-phosphate => CDP + D-Fructose 1,6-bisphosphate + H+  (cytosol)
   Genes: k141_39_105

3. D Fructose 1 phosphate D glyceraldehyde 3 phosphate lyase, EC 4.1.2.13
   D-Fructose 1-phosphate <=> Dihydroxyacetone phosphate + D-Glyceraldehyde  (cytosol)
   Genes: k141_51_293

4. ID6P
   D-Fructose 6-phosphate + ITP => D-Fructose 1,6-bisphosphate + H+ + IDP  (cytosol)
   Genes: k141_39_105

5. Mannose 1 phosphate guanylyltransferase, EC 2.7.7.13
   GTP + H+ + D-Mannose 1-phosphate => GDP-D-mannose + Diphosphate  (cytosol)
   Genes: k141_16_14 or k141_62_1

6. UTP:D-fructose-6-phosphate 1-phosphotransferase EC:2.7.1.11
   D-Fructose 6-phosphate + UTP => D-Fructose 1,6-bisphosphate + H+ + UDP  (cytosol)
   Genes: k141_39_105

Genes: k141_39_105, k141_51_293, k141_16_14, k141_62_1

Subsystem: Fructose and mannose metabolism